A KEGG organism pathway
Organism: Tolypothrix sp. PCC 7601 (Prokaryotes > Bacteria > Cyanobacteriota > Tolypothrix)
Genes are placed on KEGG's reference pathway by orthology. The organism may not use every step.
Only part of this genome's gene assignments is listed here.

## Reactions
  UDP-glucose => UDP-glucuronate. UDP-glucose + H2O + 2 NAD+ <=> UDP-glucuronate + 2 NADH + 2 H+ (R00286, EC 1.1.1.22). Catalysed by UDPglucose 6-dehydrogenase: HG267_11850.
  myo-Inositol => D-Glucuronate. myo-Inositol + Oxygen <=> D-Glucuronate + H2O (R01184, EC 1.13.99.1). Catalysed by inositol oxygenase: HG267_04465.
  D-Glucuronolactone <=> D-Glucarate. D-Glucuronolactone + NAD+ + 2 H2O <=> D-Glucarate + NADH + H+ (R02957, EC 1.2.1.3). Catalysed by aldehyde dehydrogenase (NAD+): HG267_27455.
  2,5-Dioxopentanoate <=> 2-Oxoglutarate. 2,5-Dioxopentanoate + NADP+ + H2O <=> 2-Oxoglutarate + NADPH + H+ (R00264, EC 1.2.1.3). Catalysed by aldehyde dehydrogenase (NAD+): HG267_27455.
  5-Dehydro-4-deoxy-D-glucarate <=> 2-Hydroxy-3-oxopropanoate + Pyruvate. 5-Dehydro-4-deoxy-D-glucarate <=> Pyruvate + 2-Hydroxy-3-oxopropanoate (R02754, EC 4.1.2.20). Catalysed by 2-dehydro-3-deoxyglucarate aldolase: HG267_00225.
  2-Hydroxy-3-oxopropanoate + Pyruvate <=> 2-Dehydro-3-deoxy-D-glucarate (R03277, EC 4.1.2.20). Catalysed by 2-dehydro-3-deoxyglucarate aldolase: HG267_00225.

Name of this pathway: Ascorbate and aldarate metabolism - Tolypothrix sp. PCC 7601
KEGG pathway toi00053
Class: Metabolism > Carbohydrate metabolism
